AGORA2 Escherichia coli KTE191: Sulfur metabolism
Organism: Escherichia coli KTE191
14 reactions and 22 genes.

1. S-Alkyl-L-cysteine S-oxide alkyl-sulfenate-lyase
   S-Alkyl-L-cysteine S-oxide <-> 2-aminoacrylic acid + Alkyl sulfenate  (cytosol)
   Genes: A13S_RS06555 or WP_001314161.1

2. Adenosine phosphosulfate reductase (Menaquinol), EC 1.8.4.8
   Menaquinol 8 + Phosphoadenosine phosphosulfate -> 2 proton + Menaquinone 8 + adenosine 3,5-bismonophosphate(4-) + Sulfite  (cytosol)
   Genes: 1181737.3.3464_12.peg

3. 3-Phosphoadenylylsulfate:triglucosyl-1-O-alkyl-2-O-acylglycerol 6-sulfotransferase
   alpha-D-Glucosyl-1,6-alpha-D-glucosyl-1,6-alpha-D-glucosyl-1,3-1-O- alkyl-2-O-acylglycerol + Phosphoadenosine phosphosulfate <-> 6-Sulfo-alpha-D-glucosyl-1,6-alpha-D-glucosyl-1,6-alpha-D-glucosyl- 1,3-1-O-alkyl-2-O-acylglycerol + proton + adenosine 3,5-bismonophosphate(4-)  (cytosol)
   Genes: WP_001468196.1

4. sulfite reductase (NADPH2), EC 1.8.1.2
   5 proton + 3 Nicotinamide adenine dinucleotide phosphate - reduced + Sulfite -> 3 Water + Hydrogen sulfide + 3 Nicotinamide adenine dinucleotide phosphate  (cytosol)
   Genes: 1181737.3.3465_14.peg or 1181737.3.3466_15.peg

5. Thiosulfate Sulfurtransferase, EC 2.8.1.1
   hydrogen cyanide + thiosulfate(2-) <-> proton + Sulfite + thiocyanate  (cytosol)
   Genes: A13S_RS04510

6. thiol-containing-reductant:hydroperoxide oxidoreductase
   2 Aryl thiol + Hydroperoxide <-> Water + alcohol + Oxidized thiol-containing reductant (R-S-S-R)  (cytosol)
   Genes: WP_001068682.1

7. 2-mercaptoethanesulfonate,acetoacetate:NADP+ oxidoreductase
   Acetoacetate + Coenzyme M + Nicotinamide adenine dinucleotide phosphate <-> Carbon dioxide + Nicotinamide adenine dinucleotide phosphate - reduced + 2-(2-Oxopropylthio)ethanesulfonate  (cytosol)
   Genes: WP_000537432.1

8. S-Methyl-3-phospho-1-thio-D-glycerate phosphohydrolase
   Water + S-Methyl-3-phospho-1-thio-D-glycerate <-> proton + S-Methyl-1-thio-D-glycerate + hydrogenphosphate  (cytosol)
   Genes: A13S_RS04705 or WP_001031709.1

9. Sulfoacetaldehyde acetyltransferase, EC 2.3.3.15
   hydrogenphosphate + Sulfoacetaldehyde -> Acetyl phosphate + proton + Sulfite  (cytosol)
   Genes: WP_001285915.1 or A13S_RS20390

10. Sulfate adenyltransferase, EC 2.7.7.4
   ATP + GTP + Water + sulfate -> 5-adenylyl sulfate(2-) + GDP + hydrogenphosphate + Diphosphate  (cytosol)
   Genes: (A13S_RS08125 or WP_000372392.1) and A13S_RS08130

11. Taurine dioxygenase, EC 1.14.11.17
   2-Oxoglutarate + O2 + Taurine -> Aminoacetaldehyde + Carbon dioxide + proton + Sulfite + Succinate  (cytosol)
   Genes: A13S_RS20290

12. FMN-dependent monooxygenase taurine
   Reduced FMN + O2 + Taurine -> Aminoacetaldehyde + FMN + Water + proton + Sulfite  (cytosol)
   Genes: WP_000055976.1 or A13S_RS17260

13. AMP,sulfite:thioredoxin-disulfide oxidoreductase(adenosine-5-phosphosulfate-forming), EC 1.8.4.10
   Water + Phosphoadenosine phosphosulfate + Reduced thioredoxin -> AMP + 2 proton + hydrogenphosphate + Sulfite + Oxidized thioredoxin  (cytosol)
   Genes: A13S_RS08110 and unknown gene

14. Thioredoxin reductase (EC 1.8.1.9)
   proton + Nicotinamide adenine dinucleotide phosphate - reduced + Oxidized thioredoxin <-> Nicotinamide adenine dinucleotide phosphate + Reduced thioredoxin  (cytosol)
   Genes: A13S_RS17475 or WP_001182766.1